A KEGG organism pathway
Organism: Thermococcus sp. 4557 (Prokaryotes > Archaea > Methanobacteriota > Thermococcus)
The steps and any description are KEGG's general ones. This genome's genes are matched to them by orthology.

## Reactions
L-Tyrosine <=> 3-(4-Hydroxyphenyl)pyruvate. L-Tyrosine + 2-Oxoglutarate <=> 3-(4-Hydroxyphenyl)pyruvate + L-Glutamate (R00734, EC 2.6.1.1, 2.6.1.9). Catalysed by aspartate aminotransferase: GQS_09360; histidinol-phosphate aminotransferase: GQS_01540.
L-Tyrosine => Tyramine. L-Tyrosine <=> Tyramine + CO2 (R00736, EC 4.1.1.25). Catalysed by tyrosine decarboxylase / aspartate 1-decarboxylase: GQS_06765.

This pathway is Tyrosine metabolism - Thermococcus sp. 4557.
KEGG pathway the00350
Class: Metabolism > Amino acid metabolism
